One subsystem of 1496.3082.PATRIC.KEGGprot.bhi (csbl/cdifficile_diet_interactions), a genome-scale metabolic model of an organism or community that the file does not name: 13 reactions and 9 genes.
The model file names no subsystems; reactions are grouped by the subsystem or pathway that their identifiers have in BiGG, VMH, KEGG or MetaCyc, so a group may be only a fragment of its pathway.
The model names genes by KEGG entries, such as sacd:HS1genome_0048. These are probably homologs, not this organism's own genes.

- 3-Methyl-2-oxobutanoate + H2O + Acetyl-CoA => 2-Isopropylmalate + CoA + H+ in the cytosol. 2-Isopropylmalate Synthase (EC 2.3.3.13, 4.1.3.12), encoded by sacd:HS1genome_0048 or cdf:CD630_09890 or cdy:F3K33_10860.
- 2-Isopropylmalate <=> H2O + 2-Isopropylmaleate in the cytosol. Isopropylmalate Isomerase (EC 4.2.1.33), encoded by cdf:CD630_09910 or cdf:CD630_09900.
- 3-Isopropylmalate <=> 2-Isopropylmaleate + H2O in the cytosol. Isopropylmalate Isomerase (EC 4.2.1.33), encoded by cdf:CD630_09910 or cdf:CD630_09900.
- 2,3-Dihydroxy-3-methylvalerate => 3MOP + H2O in the cytosol. Dihydroxy-Acid Dehydratase (EC 4.2.1.9), encoded by cdf:CD630_20140.
- 3-Isopropylmalate + NAD <=> 2-isopropyl-3-oxosuccinate + NADH + H+ in the cytosol. (2R,3S)-3-isopropylmalate:NAD+ oxidoreductase (EC 1.1.1.85), encoded by cdf:CD630_09920.
- D-Citramalate <=> H2O + Citraconate in the cytosol. (R)-2-Methylmalate Hydro-Lyase (EC 4.2.1.35), encoded by cdf:CD630_09910 or cdf:CD630_09900.
- Citraconate + H2O <=> D-erythro-3-Methylmalate in the cytosol. 2-methylmaleate hydratase, encoded by cdf:CD630_09910 or cdf:CD630_09900.
- D-erythro-3-Methylmalate + NAD => NADH + CO2 + 2-Oxobutyrate in the cytosol. (2R,3S)-3-methylmalate:NAD+ oxidoreductase (EC 1.1.1.85), encoded by cdf:CD630_09920.
- Pyruvate + H+ + 2-Oxobutyrate <=> CO2 + 2-Aceto-2-hydroxybutanoate in the cytosol. Acetolactate Synthase (EC 2.2.1.6), encoded by cdf:CD630_15660.
- 2-Aceto-2-hydroxybutanoate <=> (R)-3-Hydroxy-3-methyl-2-oxopentanoate in the cytosol. (S)-2-Aceto-2-hydroxybutanoate:NADP+ oxidoreductase (isomerizing) (EC 1.1.1.86, 5.4.99.3), encoded by cdc:CD196_1436.
- NADP + 2,3-Dihydroxy-3-methylvalerate <=> NADPH + H+ + (R)-3-Hydroxy-3-methyl-2-oxopentanoate in the cytosol. (R)-2,3-Dihydroxy-3-methylpentanoate:NADP+ oxidoreductase (EC 1.1.1.86), encoded by cdc:CD196_1436.
- (2S)-2-hydroxy-2-methyl-3-oxobutanoate <=> 2-Oxo-3-hydroxyisovalerate in the cytosol. (S)-2-Acetolactate methylmutase (EC 1.1.1.86, 5.4.99.3), encoded by cdc:CD196_1436.
- NADP + 2,3-Dihydroxy-isovalerate <=> NADPH + H+ + 2-Oxo-3-hydroxyisovalerate in the cytosol. (R)-2,3-Dihydroxy-3-methylbutanoate:NADP+ oxidoreductase (EC 1.1.1.86), encoded by cdc:CD196_1436.

Subsystem: Valine, leucine and isoleucine biosynthesis